Glyoxylate Metabolism in an organism or community that the file does not name
Subsystem of SRR9274816.asm1 (Gibbons-Lab/2021_microbiome_course_data), a genome-scale metabolic model of an organism or community that the file does not name. It holds 4 reactions and 2 genes.
The model file names no subsystems; reactions are grouped by the subsystem or pathway that their identifiers have in BiGG, VMH, KEGG or MetaCyc, so a group may be only a fragment of its pathway.

1. Dehydroglycine Hydratase
   Dehydroglycine + H2O + H+ => Glyoxylate + Ammonium  (cytosol)
   Genes: none (spontaneous)

2. Glycolate dehydrogenase (NAD), EC 1.1.1.26, 1.1.1.29, 1.1.1.79
   Glyoxylate + H+ + NADH => Glycolate + NAD+  (cytosol)
   Genes: k141_50_87
   Rhea 18229, 18230; KEGG R00717; MetaNetX MNXR100331

3. Glycolate dehydrogenase (NADP), EC 1.1.1.79
   Glyoxylate + H+ + NADPH => Glycolate + NADP+  (cytosol)
   Genes: k141_50_87
   Rhea 10992, 10993; KEGG R00465; MetaNetX MNXR100332

4. Glycerate kinase, EC 2.7.1.31
   ATP + (R)-Glycerate => 3-Phospho-D-glycerate + ADP + H+  (cytosol)
   Genes: k141_20_30
   Rhea 23516, 23517; KEGG R01514; MetaNetX MNXR100328